# Fatty acid metabolism - Acinetobacter pittii
KEGG pathway acc01212
Organism: Acinetobacter pittii (Prokaryotes > Bacteria > other Gammaproteobacteria > Acinetobacter)
Genes are placed on KEGG's reference pathway by orthology. The organism may not use every step.
Class: Pathway map

[Fatty acid biosynthesis, elongation (module M00083, complete in this genome)]
Step 1: Acetyl-[acyl-carrier protein] + Malonyl-[acyl-carrier protein] => Acetoacetyl-[acp]. Acetyl-[acyl-carrier protein] + Malonyl-[acyl-carrier protein] <=> Acetoacetyl-[acp] + CO2 + Acyl-carrier protein (R04355, EC 2.3.1.179, 2.3.1.41). Catalysed by 3-oxoacyl-[acyl-carrier-protein] synthase I: fabB (BDGL_000127), oxsM (BDGL_003434); 3-oxoacyl-[acyl-carrier-protein] synthase II: fabF (BDGL_003437).
Step 2: Acetoacetyl-[acp] => (3R)-3-Hydroxybutanoyl-[acyl-carrier protein]. (3R)-3-Hydroxybutanoyl-[acyl-carrier protein] + NADP+ <=> Acetoacetyl-[acp] + NADPH + H+ (R04533, EC 1.1.1.100). Catalysed by 3-oxoacyl-[acyl-carrier protein] reductase: fabG (BDGL_000088), yjgI (BDGL_000581), BDGL_000792, BDGL_001338, BDGL_001534, fabG (BDGL_003436).
Step 3: (3R)-3-Hydroxybutanoyl-[acyl-carrier protein] => But-2-enoyl-[acyl-carrier protein]. (3R)-3-Hydroxybutanoyl-[acyl-carrier protein] <=> But-2-enoyl-[acyl-carrier protein] + H2O (R04428, EC 4.2.1.59). Catalysed by 3-hydroxyacyl-[acyl-carrier-protein] dehydratase: fabZ (BDGL_001449).
Step 4: But-2-enoyl-[acyl-carrier protein] => Butyryl-[acp]. Butyryl-[acp] + NAD+ <=> But-2-enoyl-[acyl-carrier protein] + NADH + H+ (R04429, EC 1.3.1.9). Catalysed by enoyl-[acyl-carrier protein] reductase I: fabI (BDGL_003446). Alternatively: Butyryl-[acp] + NADP+ <=> But-2-enoyl-[acyl-carrier protein] + NADPH + H+ (R04430, EC 1.3.1.10). Catalysed by enoyl-[acyl-carrier protein] reductase I: fabI.
Step 5: Butyryl-[acp] + Malonyl-[acyl-carrier protein] => 3-Oxohexanoyl-[acp]. Butyryl-[acp] + Malonyl-[acyl-carrier protein] <=> 3-Oxohexanoyl-[acp] + CO2 + Acyl-carrier protein (R04952, EC 2.3.1.179, 2.3.1.41). Catalysed by 3-oxoacyl-[acyl-carrier-protein] synthase I: fabB, oxsM; 3-oxoacyl-[acyl-carrier-protein] synthase II: fabF.
Step 6: 3-Oxohexanoyl-[acp] => (3R)-3-Hydroxyhexanoyl-[acyl-carrier protein]. (3R)-3-Hydroxyhexanoyl-[acyl-carrier protein] + NADP+ <=> 3-Oxohexanoyl-[acp] + NADPH + H+ (R04953, EC 1.1.1.100). Catalysed by 3-oxoacyl-[acyl-carrier protein] reductase: fabG, yjgI, BDGL_000792, BDGL_001338, BDGL_001534.
Step 7: (3R)-3-Hydroxyhexanoyl-[acyl-carrier protein] => trans-Hex-2-enoyl-[acp]. (3R)-3-Hydroxyhexanoyl-[acyl-carrier protein] <=> trans-Hex-2-enoyl-[acp] + H2O (R04954, EC 4.2.1.59). Catalysed by 3-hydroxyacyl-[acyl-carrier-protein] dehydratase: fabZ.
Step 8: trans-Hex-2-enoyl-[acp] => Hexanoyl-[acp]. Hexanoyl-[acp] + NAD+ <=> trans-Hex-2-enoyl-[acp] + NADH + H+ (R04955, EC 1.3.1.9). Catalysed by enoyl-[acyl-carrier protein] reductase I: fabI. Alternatively: Hexanoyl-[acp] + NADP+ <=> trans-Hex-2-enoyl-[acp] + NADPH + H+ (R04956, EC 1.3.1.10). Catalysed by enoyl-[acyl-carrier protein] reductase I: fabI.
Step 9: Hexanoyl-[acp] + Malonyl-[acyl-carrier protein] => 3-Oxooctanoyl-[acp]. Hexanoyl-[acp] + Malonyl-[acyl-carrier protein] <=> 3-Oxooctanoyl-[acp] + CO2 + Acyl-carrier protein (R04957, EC 2.3.1.179, 2.3.1.41). Catalysed by 3-oxoacyl-[acyl-carrier-protein] synthase I: fabB, oxsM; 3-oxoacyl-[acyl-carrier-protein] synthase II: fabF.
Step 10: 3-Oxooctanoyl-[acp] => (3R)-3-Hydroxyoctanoyl-[acyl-carrier protein]. (3R)-3-Hydroxyoctanoyl-[acyl-carrier protein] + NADP+ <=> 3-Oxooctanoyl-[acp] + NADPH + H+ (R04536, EC 1.1.1.100). Catalysed by 3-oxoacyl-[acyl-carrier protein] reductase: fabG, yjgI, BDGL_000792, BDGL_001338, BDGL_001534.
Step 11: (3R)-3-Hydroxyoctanoyl-[acyl-carrier protein] => trans-Oct-2-enoyl-[acp]. (3R)-3-Hydroxyoctanoyl-[acyl-carrier protein] <=> trans-Oct-2-enoyl-[acp] + H2O (R04537, EC 4.2.1.59). Catalysed by 3-hydroxyacyl-[acyl-carrier-protein] dehydratase: fabZ.
Step 12: trans-Oct-2-enoyl-[acp] => Octanoyl-[acp]. Octanoyl-[acp] + NAD+ <=> trans-Oct-2-enoyl-[acp] + NADH + H+ (R04958, EC 1.3.1.9). Catalysed by enoyl-[acyl-carrier protein] reductase I: fabI. Alternatively: Octanoyl-[acp] + NADP+ <=> trans-Oct-2-enoyl-[acp] + NADPH + H+ (R04959, EC 1.3.1.10). Catalysed by enoyl-[acyl-carrier protein] reductase I: fabI.
Step 13: Octanoyl-[acp] + Malonyl-[acyl-carrier protein] => 3-Oxodecanoyl-[acp]. Octanoyl-[acp] + Malonyl-[acyl-carrier protein] <=> 3-Oxodecanoyl-[acp] + CO2 + Acyl-carrier protein (R04960, EC 2.3.1.179, 2.3.1.41). Catalysed by 3-oxoacyl-[acyl-carrier-protein] synthase I: fabB, oxsM; 3-oxoacyl-[acyl-carrier-protein] synthase II: fabF.
Step 14: 3-Oxodecanoyl-[acp] => (3R)-3-Hydroxydecanoyl-[acyl-carrier protein]. (3R)-3-Hydroxydecanoyl-[acyl-carrier protein] + NADP+ <=> 3-Oxodecanoyl-[acp] + NADPH (R04534, EC 1.1.1.100). Catalysed by 3-oxoacyl-[acyl-carrier protein] reductase: fabG, yjgI, BDGL_000792, BDGL_001338, BDGL_001534.
Step 15: (3R)-3-Hydroxydecanoyl-[acyl-carrier protein] => trans-Dec-2-enoyl-[acp]. (3R)-3-Hydroxydecanoyl-[acyl-carrier protein] <=> trans-Dec-2-enoyl-[acp] + H2O (R04535, EC 4.2.1.59). Catalysed by 3-hydroxyacyl-[acyl-carrier-protein] dehydratase: fabZ.
Step 16: trans-Dec-2-enoyl-[acp] => Decanoyl-[acp]. Decanoyl-[acp] + NAD+ <=> trans-Dec-2-enoyl-[acp] + NADH + H+ (R04961, EC 1.3.1.9). Catalysed by enoyl-[acyl-carrier protein] reductase I: fabI. Alternatively: Decanoyl-[acp] + NADP+ <=> trans-Dec-2-enoyl-[acp] + NADPH + H+ (R04962, EC 1.3.1.10). Catalysed by enoyl-[acyl-carrier protein] reductase I: fabI.
Step 17: Decanoyl-[acp] + Malonyl-[acyl-carrier protein] => 3-Oxododecanoyl-[acp]. Decanoyl-[acp] + Malonyl-[acyl-carrier protein] <=> 3-Oxododecanoyl-[acp] + CO2 + Acyl-carrier protein (R04963, EC 2.3.1.179, 2.3.1.41). Catalysed by 3-oxoacyl-[acyl-carrier-protein] synthase I: fabB, oxsM; 3-oxoacyl-[acyl-carrier-protein] synthase II: fabF.
Step 18: 3-Oxododecanoyl-[acp] => (3R)-3-Hydroxydodecanoyl-[acyl-carrier protein]. (3R)-3-Hydroxydodecanoyl-[acyl-carrier protein] + NADP+ <=> 3-Oxododecanoyl-[acp] + NADPH + H+ (R04964, EC 1.1.1.100). Catalysed by 3-oxoacyl-[acyl-carrier protein] reductase: fabG, yjgI, BDGL_000792, BDGL_001338, BDGL_001534.
Step 19: (3R)-3-Hydroxydodecanoyl-[acyl-carrier protein] => trans-Dodec-2-enoyl-[acp]. (3R)-3-Hydroxydodecanoyl-[acyl-carrier protein] <=> trans-Dodec-2-enoyl-[acp] + H2O (R04965, EC 4.2.1.59). Catalysed by 3-hydroxyacyl-[acyl-carrier-protein] dehydratase: fabZ.
Step 20: trans-Dodec-2-enoyl-[acp] => Dodecanoyl-[acyl-carrier protein]. Dodecanoyl-[acyl-carrier protein] + NAD+ <=> trans-Dodec-2-enoyl-[acp] + NADH + H+ (R04724, EC 1.3.1.9). Catalysed by enoyl-[acyl-carrier protein] reductase I: fabI. Alternatively: Dodecanoyl-[acyl-carrier protein] + NADP+ <=> trans-Dodec-2-enoyl-[acp] + NADPH + H+ (R04725, EC 1.3.1.10). Catalysed by enoyl-[acyl-carrier protein] reductase I: fabI.
Step 21: Dodecanoyl-[acyl-carrier protein] + Malonyl-[acyl-carrier protein] => 3-Oxotetradecanoyl-[acp]. Dodecanoyl-[acyl-carrier protein] + Malonyl-[acyl-carrier protein] <=> 3-Oxotetradecanoyl-[acp] + CO2 + Acyl-carrier protein (R04726, EC 2.3.1.179, 2.3.1.41). Catalysed by 3-oxoacyl-[acyl-carrier-protein] synthase I: fabB, oxsM; 3-oxoacyl-[acyl-carrier-protein] synthase II: fabF.
Step 22: 3-Oxotetradecanoyl-[acp] => (3R)-3-Hydroxytetradecanoyl-[acyl-carrier protein]. (3R)-3-Hydroxytetradecanoyl-[acyl-carrier protein] + NADP+ <=> 3-Oxotetradecanoyl-[acp] + NADPH + H+ (R04566, EC 1.1.1.100). Catalysed by 3-oxoacyl-[acyl-carrier protein] reductase: fabG, yjgI, BDGL_000792, BDGL_001338, BDGL_001534.
Step 23: (3R)-3-Hydroxytetradecanoyl-[acyl-carrier protein] => trans-Tetradec-2-enoyl-[acp]. (3R)-3-Hydroxytetradecanoyl-[acyl-carrier protein] <=> trans-Tetradec-2-enoyl-[acp] + H2O (R04568, EC 4.2.1.59). Catalysed by 3-hydroxyacyl-[acyl-carrier-protein] dehydratase: fabZ.
Step 24: trans-Tetradec-2-enoyl-[acp] => Tetradecanoyl-[acp]. Tetradecanoyl-[acp] + NAD+ <=> trans-Tetradec-2-enoyl-[acp] + NADH + H+ (R04966, EC 1.3.1.9). Catalysed by enoyl-[acyl-carrier protein] reductase I: fabI. Alternatively: Tetradecanoyl-[acp] + NADP+ <=> trans-Tetradec-2-enoyl-[acp] + NADPH + H+ (R04967, EC 1.3.1.10). Catalysed by enoyl-[acyl-carrier protein] reductase I: fabI.
Step 25: Tetradecanoyl-[acp] + Malonyl-[acyl-carrier protein] => 3-Oxohexadecanoyl-[acp]. Tetradecanoyl-[acp] + Malonyl-[acyl-carrier protein] <=> 3-Oxohexadecanoyl-[acp] + CO2 + Acyl-carrier protein (R04968, EC 2.3.1.179, 2.3.1.41). Catalysed by 3-oxoacyl-[acyl-carrier-protein] synthase I: fabB, oxsM; 3-oxoacyl-[acyl-carrier-protein] synthase II: fabF.
Step 26: 3-Oxohexadecanoyl-[acp] => (3R)-3-Hydroxypalmitoyl-[acyl-carrier protein]. (3R)-3-Hydroxypalmitoyl-[acyl-carrier protein] + NADP+ <=> 3-Oxohexadecanoyl-[acp] + NADPH + H+ (R04543, EC 1.1.1.100). Catalysed by 3-oxoacyl-[acyl-carrier protein] reductase: fabG, yjgI, BDGL_000792, BDGL_001338, BDGL_001534.
Step 27: (3R)-3-Hydroxypalmitoyl-[acyl-carrier protein] => trans-Hexadec-2-enoyl-[acp]. (3R)-3-Hydroxypalmitoyl-[acyl-carrier protein] <=> trans-Hexadec-2-enoyl-[acp] + H2O (R04544, EC 4.2.1.59). Catalysed by 3-hydroxyacyl-[acyl-carrier-protein] dehydratase: fabZ.
Step 28: trans-Hexadec-2-enoyl-[acp] => Hexadecanoyl-[acp]. Hexadecanoyl-[acp] + NAD+ <=> trans-Hexadec-2-enoyl-[acp] + NADH + H+ (R04969, EC 1.3.1.9). Catalysed by enoyl-[acyl-carrier protein] reductase I: fabI. Alternatively: Hexadecanoyl-[acp] + NADP+ <=> trans-Hexadec-2-enoyl-[acp] + NADPH + H+ (R04970, EC 1.3.1.10). Catalysed by enoyl-[acyl-carrier protein] reductase I: fabI.

[beta-Oxidation (module M00087, complete in this genome)]
Step 1: Palmitoyl-CoA => trans-Hexadec-2-enoyl-CoA. Palmitoyl-CoA + FAD <=> trans-Hexadec-2-enoyl-CoA + FADH2 (R01279, EC 1.3.8.7, 1.3.8.8, 1.3.99.-). Catalysed by acyl-CoA dehydrogenase: hcaD (BDGL_000388), acadM (BDGL_001010), BDGL_001351, acad8 (BDGL_002476); long-chain-acyl-CoA dehydrogenase: acadL (BDGL_001771), fadE (BDGL_002513); acyl-CoA dehydrogenase: fadE (BDGL_001824).
Step 2: trans-Hexadec-2-enoyl-CoA <=> (S)-3-Hydroxyhexadecanoyl-CoA. (S)-3-Hydroxyhexadecanoyl-CoA <=> trans-Hexadec-2-enoyl-CoA + H2O (R04738, EC 4.2.1.17). Catalysed by enoyl-CoA hydratase: paaF (BDGL_000688), dcaE (BDGL_000735), fadB1 (BDGL_003033); 3-hydroxyacyl-CoA dehydrogenase / enoyl-CoA hydratase / 3-hydroxybutyryl-CoA epimerase: fadJ (BDGL_002315); 3-hydroxyacyl-CoA dehydrogenase / enoyl-CoA hydratase / 3-hydroxybutyryl-CoA epimerase / enoyl-CoA isomerase: fadB (BDGL_003212).
Step 3: (S)-3-Hydroxyhexadecanoyl-CoA <=> 3-Oxopalmitoyl-CoA. (S)-3-Hydroxyhexadecanoyl-CoA + NAD+ <=> 3-Oxopalmitoyl-CoA + NADH + H+ (R04737, EC 1.1.1.35). Catalysed by 3-hydroxyacyl-CoA dehydrogenase / enoyl-CoA hydratase / 3-hydroxybutyryl-CoA epimerase: fadJ; 3-hydroxyacyl-CoA dehydrogenase / enoyl-CoA hydratase / 3-hydroxybutyryl-CoA epimerase / enoyl-CoA isomerase: fadB.
Step 4: 3-Oxopalmitoyl-CoA <=> Tetradecanoyl-CoA + Acetyl-CoA. Tetradecanoyl-CoA + Acetyl-CoA <=> CoA + 3-Oxopalmitoyl-CoA (R03991, EC 2.3.1.16). Catalysed by acetyl-CoA acyltransferase: fadA (BDGL_003211).
Step 5: Tetradecanoyl-CoA => trans-Tetradec-2-enoyl-CoA. Tetradecanoyl-CoA + FAD <=> trans-Tetradec-2-enoyl-CoA + FADH2 (R03990, EC 1.3.8.7, 1.3.8.8, 1.3.99.-). Catalysed by acyl-CoA dehydrogenase: hcaD, acadM, BDGL_001351, acad8; long-chain-acyl-CoA dehydrogenase: acadL, fadE; acyl-CoA dehydrogenase: fadE.
Step 6: trans-Tetradec-2-enoyl-CoA <=> (S)-3-Hydroxytetradecanoyl-CoA. (S)-3-Hydroxytetradecanoyl-CoA <=> trans-Tetradec-2-enoyl-CoA + H2O (R04740, EC 4.2.1.17). Catalysed by enoyl-CoA hydratase: paaF, dcaE, fadB1; 3-hydroxyacyl-CoA dehydrogenase / enoyl-CoA hydratase / 3-hydroxybutyryl-CoA epimerase: fadJ; 3-hydroxyacyl-CoA dehydrogenase / enoyl-CoA hydratase / 3-hydroxybutyryl-CoA epimerase / enoyl-CoA isomerase: fadB.
Step 7: (S)-3-Hydroxytetradecanoyl-CoA <=> 3-Oxotetradecanoyl-CoA. (S)-3-Hydroxytetradecanoyl-CoA + NAD+ <=> 3-Oxotetradecanoyl-CoA + NADH (R04739, EC 1.1.1.35). Catalysed by 3-hydroxyacyl-CoA dehydrogenase / enoyl-CoA hydratase / 3-hydroxybutyryl-CoA epimerase: fadJ; 3-hydroxyacyl-CoA dehydrogenase / enoyl-CoA hydratase / 3-hydroxybutyryl-CoA epimerase / enoyl-CoA isomerase: fadB.
Step 8: 3-Oxotetradecanoyl-CoA <=> Lauroyl-CoA + Acetyl-CoA. Lauroyl-CoA + Acetyl-CoA <=> CoA + 3-Oxotetradecanoyl-CoA (R03858, EC 2.3.1.16). Catalysed by acetyl-CoA acyltransferase: fadA.
Step 9: Lauroyl-CoA => 2-trans-Dodecenoyl-CoA. Lauroyl-CoA + FAD <=> 2-trans-Dodecenoyl-CoA + FADH2 (R03857, EC 1.3.8.7, 1.3.8.8, 1.3.99.-). Catalysed by acyl-CoA dehydrogenase: hcaD, acadM, BDGL_001351, acad8; long-chain-acyl-CoA dehydrogenase: acadL, fadE; acyl-CoA dehydrogenase: fadE.
Step 10: 2-trans-Dodecenoyl-CoA <=> (S)-3-Hydroxydodecanoyl-CoA. (S)-3-Hydroxydodecanoyl-CoA <=> 2-trans-Dodecenoyl-CoA + H2O (R04170, EC 4.2.1.17). Catalysed by enoyl-CoA hydratase: paaF, dcaE, fadB1; 3-hydroxyacyl-CoA dehydrogenase / enoyl-CoA hydratase / 3-hydroxybutyryl-CoA epimerase: fadJ; 3-hydroxyacyl-CoA dehydrogenase / enoyl-CoA hydratase / 3-hydroxybutyryl-CoA epimerase / enoyl-CoA isomerase: fadB.
Step 11: (S)-3-Hydroxydodecanoyl-CoA <=> 3-Oxododecanoyl-CoA. (S)-3-Hydroxydodecanoyl-CoA + NAD+ <=> 3-Oxododecanoyl-CoA + NADH + H+ (R04741, EC 1.1.1.35). Catalysed by 3-hydroxyacyl-CoA dehydrogenase / enoyl-CoA hydratase / 3-hydroxybutyryl-CoA epimerase: fadJ; 3-hydroxyacyl-CoA dehydrogenase / enoyl-CoA hydratase / 3-hydroxybutyryl-CoA epimerase / enoyl-CoA isomerase: fadB.
Step 12: 3-Oxododecanoyl-CoA <=> Decanoyl-CoA + Acetyl-CoA. Decanoyl-CoA + Acetyl-CoA <=> CoA + 3-Oxododecanoyl-CoA (R04742, EC 2.3.1.16). Catalysed by acetyl-CoA acyltransferase: fadA.
Step 13: Decanoyl-CoA => trans-Dec-2-enoyl-CoA. Decanoyl-CoA + FAD <=> trans-Dec-2-enoyl-CoA + FADH2 (R04754, EC 1.3.8.7, 1.3.8.8, 1.3.99.-). Catalysed by acyl-CoA dehydrogenase: hcaD, acadM, BDGL_001351, acad8; long-chain-acyl-CoA dehydrogenase: acadL, fadE; acyl-CoA dehydrogenase: fadE.
Step 14: trans-Dec-2-enoyl-CoA <=> (S)-Hydroxydecanoyl-CoA. (S)-Hydroxydecanoyl-CoA <=> trans-Dec-2-enoyl-CoA + H2O (R04744, EC 4.2.1.17). Catalysed by enoyl-CoA hydratase: paaF, dcaE, fadB1; 3-hydroxyacyl-CoA dehydrogenase / enoyl-CoA hydratase / 3-hydroxybutyryl-CoA epimerase: fadJ; 3-hydroxyacyl-CoA dehydrogenase / enoyl-CoA hydratase / 3-hydroxybutyryl-CoA epimerase / enoyl-CoA isomerase: fadB.
Step 15: (S)-Hydroxydecanoyl-CoA <=> 3-Oxodecanoyl-CoA. Reaction R04743. No gene is listed for this step.
Step 16: 3-Oxodecanoyl-CoA <=> Octanoyl-CoA + Acetyl-CoA. Octanoyl-CoA + Acetyl-CoA <=> CoA + 3-Oxodecanoyl-CoA (R03778, EC 2.3.1.16). Catalysed by acetyl-CoA acyltransferase: fadA.
Step 17: Octanoyl-CoA => trans-Oct-2-enoyl-CoA. Octanoyl-CoA + FAD <=> trans-Oct-2-enoyl-CoA + FADH2 (R03777, EC 1.3.8.7, 1.3.8.8, 1.3.99.-). Catalysed by acyl-CoA dehydrogenase: hcaD, acadM, BDGL_001351, acad8; long-chain-acyl-CoA dehydrogenase: acadL, fadE; acyl-CoA dehydrogenase: fadE.
Step 18: trans-Oct-2-enoyl-CoA <=> (S)-3-Hydroxyoctanoyl-CoA. (S)-3-Hydroxyoctanoyl-CoA <=> trans-Oct-2-enoyl-CoA + H2O (R04746, EC 4.2.1.17). Catalysed by enoyl-CoA hydratase: paaF, dcaE, fadB1; 3-hydroxyacyl-CoA dehydrogenase / enoyl-CoA hydratase / 3-hydroxybutyryl-CoA epimerase: fadJ; 3-hydroxyacyl-CoA dehydrogenase / enoyl-CoA hydratase / 3-hydroxybutyryl-CoA epimerase / enoyl-CoA isomerase: fadB.
Step 19: (S)-3-Hydroxyoctanoyl-CoA <=> 3-Oxooctanoyl-CoA. (S)-3-Hydroxyoctanoyl-CoA + NAD+ <=> 3-Oxooctanoyl-CoA + NADH + H+ (R04745, EC 1.1.1.35). Catalysed by 3-hydroxyacyl-CoA dehydrogenase / enoyl-CoA hydratase / 3-hydroxybutyryl-CoA epimerase: fadJ; 3-hydroxyacyl-CoA dehydrogenase / enoyl-CoA hydratase / 3-hydroxybutyryl-CoA epimerase / enoyl-CoA isomerase: fadB.
Step 20: 3-Oxooctanoyl-CoA <=> Hexanoyl-CoA + Acetyl-CoA. Hexanoyl-CoA + Acetyl-CoA <=> CoA + 3-Oxooctanoyl-CoA (R04747, EC 2.3.1.16). Catalysed by acetyl-CoA acyltransferase: fadA.
Step 21: Hexanoyl-CoA => trans-Hex-2-enoyl-CoA. Hexanoyl-CoA + FAD <=> trans-Hex-2-enoyl-CoA + FADH2 (R04751, EC 1.3.8.1, 1.3.8.7, 1.3.8.8, 1.3.99.-). Catalysed by butyryl-CoA dehydrogenase: mmgC (BDGL_003032); acyl-CoA dehydrogenase: hcaD, acadM, BDGL_001351, acad8; long-chain-acyl-CoA dehydrogenase: acadL, fadE; acyl-CoA dehydrogenase: fadE.
Step 22: trans-Hex-2-enoyl-CoA <=> (S)-Hydroxyhexanoyl-CoA. (S)-Hydroxyhexanoyl-CoA <=> trans-Hex-2-enoyl-CoA + H2O (R04749, EC 4.2.1.17). Catalysed by enoyl-CoA hydratase: paaF, dcaE, fadB1; 3-hydroxyacyl-CoA dehydrogenase / enoyl-CoA hydratase / 3-hydroxybutyryl-CoA epimerase: fadJ; 3-hydroxyacyl-CoA dehydrogenase / enoyl-CoA hydratase / 3-hydroxybutyryl-CoA epimerase / enoyl-CoA isomerase: fadB.
Step 23: (S)-Hydroxyhexanoyl-CoA <=> 3-Oxohexanoyl-CoA. (S)-Hydroxyhexanoyl-CoA + NAD+ <=> 3-Oxohexanoyl-CoA + NADH + H+ (R04748, EC 1.1.1.35). Catalysed by 3-hydroxyacyl-CoA dehydrogenase / enoyl-CoA hydratase / 3-hydroxybutyryl-CoA epimerase: fadJ; 3-hydroxyacyl-CoA dehydrogenase / enoyl-CoA hydratase / 3-hydroxybutyryl-CoA epimerase / enoyl-CoA isomerase: fadB.
Step 24: 3-Oxohexanoyl-CoA <=> Butanoyl-CoA + Acetyl-CoA. Acetyl-CoA + Butanoyl-CoA <=> CoA + 3-Oxohexanoyl-CoA (R01177, EC 2.3.1.16, 2.3.1.9). Catalysed by acetyl-CoA C-acetyltransferase: thlA (BDGL_001094), fadI (BDGL_001535), thlA (BDGL_002304), fadA (BDGL_002313); acetyl-CoA acyltransferase: fadA.
Step 25: Butanoyl-CoA <=> Crotonoyl-CoA. Butanoyl-CoA + FAD <=> FADH2 + Crotonoyl-CoA (R01175, EC 1.3.8.1, 1.3.8.7, 1.3.99.-). Catalysed by butyryl-CoA dehydrogenase: mmgC; acyl-CoA dehydrogenase: hcaD, acadM, BDGL_001351, acad8; acyl-CoA dehydrogenase: fadE.
Step 26: Crotonoyl-CoA <=> (S)-3-Hydroxybutanoyl-CoA. (S)-3-Hydroxybutanoyl-CoA <=> Crotonoyl-CoA + H2O (R03026, EC 4.2.1.17). Catalysed by enoyl-CoA hydratase: paaF, dcaE, fadB1; 3-hydroxyacyl-CoA dehydrogenase / enoyl-CoA hydratase / 3-hydroxybutyryl-CoA epimerase: fadJ; 3-hydroxyacyl-CoA dehydrogenase / enoyl-CoA hydratase / 3-hydroxybutyryl-CoA epimerase / enoyl-CoA isomerase: fadB.
Step 27: (S)-3-Hydroxybutanoyl-CoA <=> Acetoacetyl-CoA. (S)-3-Hydroxybutanoyl-CoA + NAD+ <=> Acetoacetyl-CoA + NADH + H+ (R01975, EC 1.1.1.35). Catalysed by 3-hydroxyacyl-CoA dehydrogenase / enoyl-CoA hydratase / 3-hydroxybutyryl-CoA epimerase: fadJ; 3-hydroxyacyl-CoA dehydrogenase / enoyl-CoA hydratase / 3-hydroxybutyryl-CoA epimerase / enoyl-CoA isomerase: fadB.
Step 28: Acetoacetyl-CoA <=> Acetyl-CoA. 2 Acetyl-CoA <=> CoA + Acetoacetyl-CoA (R00238, EC 2.3.1.16, 2.3.1.9). Catalysed by acetyl-CoA C-acetyltransferase: thlA, fadI, fadA; acetyl-CoA acyltransferase: fadA.

[Fatty acid biosynthesis, initiation (module M00082, partly present)]
Step 1: Acetyl-CoA => Malonyl-CoA. ATP + Acetyl-CoA + HCO3- <=> ADP + Orthophosphate + Malonyl-CoA (R00742, EC 6.4.1.2). Catalysed by acetyl-CoA carboxylase, biotin carboxylase subunit: accC (BDGL_001507); acetyl-CoA carboxylase carboxyl transferase subunit alpha: accA (BDGL_003515); acetyl-CoA carboxylase carboxyl transferase subunit beta: accD (BDGL_002329); acetyl-CoA carboxylase biotin carboxyl carrier protein: accB (BDGL_001506); acetyl-CoA/propionyl-CoA/long-chain acyl-CoA carboxylase, biotin carboxylase, biotin carboxyl carrier protein: bccA (BDGL_000602).
Step 2: Malonyl-CoA => Malonyl-[acyl-carrier protein]. Malonyl-CoA + Acyl-carrier protein <=> CoA + Malonyl-[acyl-carrier protein] (R01626, EC 2.3.1.39). Catalysed by [acyl-carrier-protein] S-malonyltransferase: fabD (BDGL_000087).
Step 3: From the substrate of step 1: Acetyl-CoA => Acetyl-[acyl-carrier protein]. Reaction R01624. No gene is listed for this step.
Step 4: Acetyl-[acyl-carrier protein] + Malonyl-[acyl-carrier protein] => Acetoacetyl-[acp]. Reaction R04355 (fabB, oxsM, fabF), as in step 1 of module M00083.

[Further reactions]
  Hexadecanoic acid => Palmitoyl-CoA. ATP + Hexadecanoic acid + CoA <=> AMP + Palmitoyl-CoA + Diphosphate (R01280, EC 6.2.1.3). Catalysed by long-chain-fatty-acid---CoA ligase: fadD (BDGL_001294), fadD (BDGL_003118).
  Hexadecanoyl-[acp] => 3-Oxostearoyl-[acp]. Hexadecanoyl-[acp] + Malonyl-[acyl-carrier protein] <=> 3-Oxostearoyl-[acp] + Acyl-carrier protein + CO2 (R07762, EC 2.3.1.179, 2.3.1.41). Catalysed by 3-oxoacyl-[acyl-carrier-protein] synthase I: fabB, oxsM; 3-oxoacyl-[acyl-carrier-protein] synthase II: fabF.
  3-Oxostearoyl-[acp] => (3R)-3-Hydroxyoctadecanoyl-[acyl-carrier protein]. 3-Oxostearoyl-[acp] + NADPH + H+ <=> (3R)-3-Hydroxyoctadecanoyl-[acyl-carrier protein] + NADP+ (R07763, EC 1.1.1.100). Catalysed by 3-oxoacyl-[acyl-carrier protein] reductase: fabG, yjgI, BDGL_000792, BDGL_001338, BDGL_001534.
  (3R)-3-Hydroxyoctadecanoyl-[acyl-carrier protein] => (2E)-Octadecenoyl-[acp]. (3R)-3-Hydroxyoctadecanoyl-[acyl-carrier protein] <=> (2E)-Octadecenoyl-[acp] + H2O (R07764, EC 2.3.1.-, 4.2.1.-). Catalysed by 3-hydroxyacyl-[acyl-carrier-protein] dehydratase: fabZ.
  (2E)-Octadecenoyl-[acp] => Octadecanoyl-[acyl-carrier protein]. (2E)-Octadecenoyl-[acp] + NADH + H+ <=> Octadecanoyl-[acyl-carrier protein] + NAD+ (R07765, EC 1.3.1.9). Catalysed by enoyl-[acyl-carrier protein] reductase I: fabI.
  Links Stearoyl-CoA and Oleoyl-CoA. Stearoyl-CoA + 2 Ferrocytochrome b5 + Oxygen + 2 H+ <=> Oleoyl-CoA + 2 Ferricytochrome b5 + 2 H2O (R02222, EC 1.14.19.1). Catalysed by stearoyl-CoA desaturase (Delta-9 desaturase): desC (BDGL_001711), olE1 (BDGL_002341).
  Links Stearoyl-CoA and Oleoyl-CoA. Stearoyl-CoA + NADPH + H+ + Oxygen <=> Oleoyl-CoA + NADP+ + 2 H2O (R12048, EC 1.14.19.-). Catalysed by NADPH-dependent stearoyl-CoA 9-desaturase: des6 (BDGL_001925), des6 (BDGL_002958); stearoyl-CoA 9-desaturase NADPH oxidoreductase: hmp (BDGL_001926), hmp (BDGL_002957).

[Modules complete in this genome]
  beta-Oxidation, acyl-CoA synthesis (M00086)
  Fatty acid biosynthesis, elongation (M00083)
  beta-Oxidation (M00087)

[Related pathways]
  Citrate cycle (TCA cycle)
